Valine, leucine and isoleucine biosynthesis in Croceicoccus naphthovorans
Subsystem of KBase model GCF_001028705.1, a genome-scale metabolic model of Croceicoccus naphthovorans. It holds 9 reactions and 8 genes.
The model file names no subsystems; reactions are grouped by the subsystem or pathway that their identifiers have in BiGG, VMH, KEGG or MetaCyc, so a group may be only a fragment of its pathway.

- H2O + Acetyl-CoA + 3-Methyl-2-oxobutanoate => CoA + H+ + 2-Isopropylmalate in the cytosol. acetyl-CoA:3-methyl-2-oxobutanoate C-acetyltransferase (thioester-hydrolysing, carboxymethyl-forming) (EC 2.3.3.13, 4.1.3.12), encoded by AB433_RS06810.
- 2-Isopropylmalate <=> H2O + 2-Isopropylmaleate in the cytosol. 2-Isopropylmalate hydro-lyase (EC 4.2.1.33), encoded by (AB433_RS04620 and AB433_RS00885) or AB433_RS00870 or (AB433_RS04620 and AB433_RS00870 and AB433_RS00885).
- 3-Isopropylmalate <=> H2O + 2-Isopropylmaleate in the cytosol. 3-Isopropylmalate hydro-lyase (EC 4.2.1.33), encoded by (AB433_RS04620 and AB433_RS00885) or AB433_RS00870 or (AB433_RS04620 and AB433_RS00870 and AB433_RS00885).
- 2-Aceto-2-hydroxybutanoate <=> (R)-3-Hydroxy-3-methyl-2-oxopentanoate in the cytosol. (S)-2-Aceto-2-hydroxybutanoate:NADP+ oxidoreductase (isomerizing) (EC 1.1.1.86, 5.4.99.3), encoded by AB433_RS06825.
- NADP + 2,3-Dihydroxy-3-methylvalerate <=> NADPH + H+ + (R)-3-Hydroxy-3-methyl-2-oxopentanoate in the cytosol. (R)-2,3-Dihydroxy-3-methylpentanoate:NADP+ oxidoreductase (isomerizing) (EC 1.1.1.86), encoded by AB433_RS06825.
- NAD + 3-Isopropylmalate <=> NADH + H+ + 2-isopropyl-3-oxosuccinate in the cytosol. 3-Isopropylmalate:NAD+ oxidoreductase (EC 1.1.1.85), encoded by AB433_RS05595.
- H2O + NAD + L-Isoleucine <=> NADH + NH3 + H+ + 3MOP in the cytosol. L-Isoleucine:NAD+ oxidoreductase(deaminating) (EC 1.4.1.9), encoded by AB433_RS12430.
- 2,3-Dihydroxy-3-methylvalerate => H2O + 3MOP in the cytosol. (R)-2,3-Dihydroxy-3-methylpentanoate hydro-lyase (EC 4.2.1.9), encoded by AB433_RS11455.
- NADP + 2,3-Dihydroxy-isovalerate <=> NADPH + H+ + 2-Oxo-3-hydroxyisovalerate in the cytosol. (R)-2,3-Dihydroxy-3-methylbutanoate:NADP+ oxidoreductase (isomerizing) (EC 1.1.1.86), encoded by AB433_RS06825.

Genes: AB433_RS06810, AB433_RS06825, AB433_RS04620, AB433_RS00885, AB433_RS00870, AB433_RS05595, AB433_RS12430, AB433_RS11455